scoGEM_before_transporter_addition (Sco-GEM): Nucleotide Salvage Pathway
Organism: Streptomyces coelicolor A3(2)
80 reactions and 50 genes.
The model file names no subsystems; reactions are grouped by the subsystem or pathway that their identifiers have in BiGG, VMH, KEGG or MetaCyc, so a group may be only a fragment of its pathway.

1. Adenosine deaminase (ADA), EC 3.5.4.4
   Adenosine + H2O + H+ → Inosine + Ammonium  (cytoplasm)
   Genes: SCO2546 or SCO4644 or SCO4901 or SCO5662 or SCO7268

2. Inosine hydrolase (INSH), EC 3.2.2.8
   H2O + Inosine → Hypoxanthine + D-Ribose  (cytoplasm)
   Genes: SCO3779

3. hypoxanthine dehydrogenase (HXAND), EC 1.17.1.4
   H2O + Hypoxanthine + NAD+ ⇌ H+ + NADH + Xanthine  (cytoplasm)
   Genes: (SCO4971 and SCO4972) or (SCO0689 and SCO0690 and SCO0691) or (SCO1132 and SCO1133 and SCO1134)

4. purine-nucleoside phosphorylase (Xanthosine) (PUNP7), EC 2.4.2.1
   Phosphate + Xanthosine ⇌ alpha-D-Ribose 1-phosphate + Xanthine  (cytoplasm)
   Genes: SCO4917

5. purine-nucleoside phosphorylase (Adenosine) (PUNP1), EC 2.4.2.1
   Adenosine + Phosphate ⇌ Adenine + alpha-D-Ribose 1-phosphate  (cytoplasm)
   Genes: SCO4917

6. adenine phosphoribosyltransferase (ADPT), EC 2.4.2.7
   Adenine + 5-Phospho-alpha-D-ribose 1-diphosphate → AMP + Diphosphate  (cytoplasm)
   Genes: SCO1514

7. purine-nucleoside phosphorylase (Deoxyadenosine) (PUNP2), EC 2.4.2.1
   Deoxyadenosine + Phosphate ⇌ 2-Deoxy-D-ribose 1-phosphate + Adenine  (cytoplasm)
   Genes: SCO4917

8. deoxyuridine phosphorylase (DURIPP), EC 2.4.2.1, 2.4.2.4
   Deoxyuridine + Phosphate ⇌ 2-Deoxy-D-ribose 1-phosphate + Uracil  (cytoplasm)
   Genes: SCO4917 or SCO4890

9. purine-nucleoside phosphorylase (Deoxyguanosine) (PUNP4), EC 2.4.2.1, 2.4.2.4
   Deoxyguanosine + Phosphate ⇌ 2-Deoxy-D-ribose 1-phosphate + Guanine  (cytoplasm)
   Genes: SCO4917 or SCO4890

10. purine-nucleoside phosphorylase (Deoxyinosine) (PUNP6), EC 2.4.2.1, 2.4.2.4
   Deoxyinosine + Phosphate ⇌ 2-Deoxy-D-ribose 1-phosphate + Hypoxanthine  (cytoplasm)
   Genes: SCO4917 or SCO4890

11. thymidine phosphorylase (TMDPP), EC 2.4.2.4
   Phosphate + Thymidine ⇌ 2-Deoxy-D-ribose 1-phosphate + Thymine  (cytoplasm)
   Genes: SCO4890

12. hypoxanthine phosphoribosyltransferase (Hypoxanthine) (HXPRT), EC 2.4.2.8
   Hypoxanthine + 5-Phospho-alpha-D-ribose 1-diphosphate ⇌ IMP + Diphosphate  (cytoplasm)
   Genes: SCO3405

13. Nucleoside triphosphate pyrophosphorylase (itp) (NTPP9), EC 3.6.1.66
   H2O + ITP ⇌ H+ + IMP + Diphosphate  (cytoplasm)
   Genes: SCO2902 or SCO3100

14. purine-nucleoside phosphorylase (Inosine) (PUNP5), EC 2.4.2.1
   Inosine + Phosphate ⇌ Hypoxanthine + alpha-D-Ribose 1-phosphate  (cytoplasm)
   Genes: SCO4917

15. purine-nucleoside phosphorylase (Guanosine) (PUNP3), EC 2.4.2.1
   Guanosine + Phosphate ⇌ Guanine + alpha-D-Ribose 1-phosphate  (cytoplasm)
   Genes: SCO4917

16. guanine phosphoribosyltransferase (GUAPRT), EC 2.4.2.7, 2.4.2.8
   Guanine + 5-Phospho-alpha-D-ribose 1-diphosphate ⇌ GMP + Diphosphate  (cytoplasm)
   Genes: SCO1514 or SCO3405

17. Uridine phosphorylase (PYNP2r), EC 2.4.2.3
   Phosphate + Uridine ⇌ alpha-D-Ribose 1-phosphate + Uracil  (cytoplasm)

18. uracil phosphoribosyltransferase (UPPRT), EC 2.4.2.9
   5-Phospho-alpha-D-ribose 1-diphosphate + Uracil → Diphosphate + UMP  (cytoplasm)
   Genes: SCO1488 or SCO4041

19. UMP kinase (UMPK), EC 2.7.4.22
   ATP + UMP ⇌ ADP + UDP  (cytoplasm)
   Genes: SCO5626

20. xanthine dehydrogenase (XAND), EC 1.17.1.4
   H2O + NAD+ + Xanthine ⇌ H+ + NADH + Urate  (cytoplasm)
   Genes: (SCO4971 and SCO4972) or (SCO0690 and SCO0691) or (SCO1132 and SCO1133)

21. Xanthine-guanine phosphoribosyltransferase (XPPT), EC 2.4.2.8
   5-Phospho-alpha-D-ribose 1-diphosphate + Xanthine ⇌ Diphosphate + Xanthosine 5'-phosphate  (cytoplasm)
   Genes: SCO3405

22. adenylate kinase (ADK1), EC 2.7.4.3
   AMP + ATP ⇌ 2 ADP  (cytoplasm)
   Genes: SCO4723

23. adentylate kinase (GTP, irreversible) (ADK3), EC 2.7.4.10, 2.7.4.4
   AMP + GTP → ADP + GDP  (cytoplasm)
   Genes: SCO4723

24. adenylate cyclase (ADNCYC), EC 4.6.1.1
   ATP ⇌ cAMP + Diphosphate  (cytoplasm)
   Genes: SCO4928

25. 3',5'-cyclic-nucleotide phosphodiesterase (PDE1), EC 3.1.4.53
   cAMP + H2O → AMP + H+  (cytoplasm)
   Genes: SCO6075

26. adenosine kinase (ADNK1), EC 2.7.1.20
   Adenosine + ATP ⇌ ADP + AMP + H+  (cytoplasm)
   Genes: SCO2158

27. ADPribose diphosphatase (ADPRDP), EC 3.6.1.13
   ADPribose + H2O → AMP + 2 H+ + alpha-D-Ribose 5-phosphate  (cytoplasm)
   Genes: SCO1775

28. ATP amine hydrolysis (spontaneous) (ATPHs), EC 3.5.4.18
   ATP + H2O + H+ → ITP + Ammonium  (cytoplasm)
   Genes: none (spontaneous)

29. adentylate kinase (ITP, irreversible) (ADK4)
   AMP + ITP → ADP + IDP  (cytoplasm)
   Genes: SCO4723

30. nucleoside-triphosphatase (ITP) (NTP10), EC 3.6.1.5
   H2O + ITP → H+ + IDP + Phosphate  (cytoplasm)
   Genes: SCO6149

31. cyanase (CBMD), EC 3.5.1.110, 4.2.1.104
   carbamate + 2 H+ → CO2 + Ammonium  (cytoplasm)

32. Cytosine deaminase (CSND), EC 3.5.4.1
   Cytosine + H2O + H+ → Ammonium + Uracil  (cytoplasm)
   Genes: SCO4634

33. cytidine deaminase (CYTD), EC 3.5.4.5
   Cytidine + H2O + H+ → Ammonium + Uridine  (cytoplasm)
   Genes: SCO4889 or SCO5680

34. uridine kinase (URIK1), EC 2.7.1.48
   ATP + Uridine → ADP + H+ + UMP  (cytoplasm)
   Genes: SCO4909

35. ADDED (URIK2), EC 2.7.1.48
   GTP + Uridine → GDP + H+ + UMP  (cytoplasm)
   Genes: SCO4909

36. cytidine kinase (CYTDK1), EC 2.7.1.213
   ATP + Cytidine ⇌ ADP + CMP + H+  (cytoplasm)
   Genes: SCO4909

37. cytidine kinase (CYTDK2), EC 2.7.1.213
   Cytidine + GTP ⇌ CMP + GDP + H+  (cytoplasm)
   Genes: SCO4909

38. cytidylate kinase (CMP) (CYTK1), EC 2.7.4.25
   ATP + CMP ⇌ ADP + CDP  (cytoplasm)
   Genes: SCO1760

39. nucleoside-diphosphate kinase (ATP:CDP) (NDPK3), EC 2.7.4.6
   ATP + CDP ⇌ ADP + CTP  (cytoplasm)
   Genes: SCO2612

40. nucleoside-triphosphatase (CTP) (NTP5), EC 4.2.1.130
   CTP + H2O → CDP + H+ + Phosphate  (cytoplasm)
   Genes: SCO6149

41. ribonucleoside-diphosphate reductase (CDP) (RNDR3), EC 1.17.4.1
   CDP + Reduced thioredoxin → dCDP + H2O + Oxidized thioredoxin  (cytoplasm)
   Genes: ((SCO5225 and SCO5226) or SCO5805) and (SCO0885 or SCO3889 or SCO5419 or SCO5438)

42. cytidylate kinase (dCMP) (CYTK2), EC 2.7.4.25
   ATP + dCMP ⇌ ADP + dCDP  (cytoplasm)
   Genes: SCO1760

43. nucleoside-diphosphate kinase (ATP:dCDP) (NDPK7), EC 2.7.4.6
   ATP + dCDP ⇌ ADP + dCTP  (cytoplasm)
   Genes: SCO2612

44. dCTP deaminase (DCTPD), EC 3.5.4.13
   dCTP + H2O + H+ → dUTP + Ammonium  (cytoplasm)
   Genes: SCO3678

45. dUTP diphosphatase (DUTPDP), EC 3.6.1.23
   dUTP + H2O → dUMP + H+ + Diphosphate  (cytoplasm)
   Genes: SCO5868

46. deoxyuridine kinase (ATP:Deoxyuridine) (DURIK1), EC 2.7.1.21
   ATP + Deoxyuridine ⇌ ADP + dUMP + H+  (cytoplasm)
   Genes: SCO5845

47. nucleoside-diphosphate kinase (ATP:dUDP) (NDPK6), EC 2.7.4.6
   ATP + dUDP ⇌ ADP + dUTP  (cytoplasm)
   Genes: SCO2612

48. Nucleoside triphosphate pyrophosphorylase (dctp) (NTPP3), EC 3.6.1.65
   dCTP + H2O → dCMP + H+ + Diphosphate  (cytoplasm)
   Genes: SCO3100

49. Nucleoside triphosphate pyrophosphorylase (ctp) (NTPP4), EC 3.6.1.8
   CTP + H2O → CMP + H+ + Diphosphate  (cytoplasm)
   Genes: SCO3100

50. Deoxyadenosine deaminase (DADA), EC 3.5.4.4
   Deoxyadenosine + H2O + H+ → Deoxyinosine + Ammonium  (cytoplasm)
   Genes: SCO2546 or SCO4644 or SCO4901 or SCO5662 or SCO7268

51. deoxycytidine deaminase (DCYTD), EC 3.5.4.5
   Deoxycytidine + H2O + H+ → Deoxyuridine + Ammonium  (cytoplasm)
   Genes: SCO4889 or SCO5680

52. GTP amine hydrolysis (spontaneous) (GTPHs)
   GTP + H2O + H+ → Ammonium + XTP  (cytoplasm)
   Genes: none (spontaneous)

53. Nucleoside triphosphate pyrophosphorylase (xtp) (NTPP11), EC 3.6.1.66
   H2O + XTP → H+ + Diphosphate + Xanthosine 5'-phosphate  (cytoplasm)
   Genes: SCO2902 or SCO3100

54. guanylate cyclase (GUACYC), EC 4.6.1.1
   GTP → 3',5'-Cyclic GMP + Diphosphate  (cytoplasm)
   Genes: SCO4928

55. 3',5'-cyclic-nucleotide phosphodiesterase (PDE4), EC 3.1.4.35
   3',5'-Cyclic GMP + H2O → GMP + H+  (cytoplasm)
   Genes: SCO6075

56. nucleoside-diphosphate kinase (ATP:GDP) (NDPK1), EC 2.7.4.6
   ATP + GDP ⇌ ADP + GTP  (cytoplasm)
   Genes: SCO2612

57. nucleoside-diphosphate kinase (ATP:UDP) (NDPK2), EC 2.7.4.6
   ATP + UDP ⇌ ADP + UTP  (cytoplasm)
   Genes: SCO2612

58. Nucleoside triphosphate pyrophosphorylase (utp) (NTPP8), EC 6.3.5.2
   H2O + UTP → H+ + Diphosphate + UMP  (cytoplasm)
   Genes: SCO3100

59. nicotinate-nucleotide adenylyltransferase (NNATr), EC 2.7.7.18
   ATP + H+ + Nicotinate D-ribonucleotide → Deamino-NAD+ + Diphosphate  (cytoplasm)
   Genes: SCO2579

60. nucleoside-triphosphatase (GTP) (NTP3), EC 3.6.5.4
   GTP + H2O → GDP + H+ + Phosphate  (cytoplasm)
   Genes: SCO5586

61. Nucleoside triphosphate pyrophosphorylase (gtp) (NTPP2), EC 3.6.1.8
   GTP + H2O → GMP + H+ + Diphosphate  (cytoplasm)
   Genes: SCO3100

62. Nucleoside triphosphate pyrophosphorylase (atp) (NTPP6), EC 3.6.1.8
   ATP + H2O → AMP + H+ + Diphosphate  (cytoplasm)
   Genes: SCO3100

63. Nucleoside triphosphate tripolyhydrolase (NTPTP2), EC 3.1.5.1
   GTP + H2O → Guanosine + Inorganic triphosphate  (cytoplasm)
   Genes: SCO2470

64. ribonucleoside-diphosphate reductase (ADP) (RNDR1), EC 1.17.4.1
   ADP + Reduced thioredoxin → dADP + H2O + Oxidized thioredoxin  (cytoplasm)
   Genes: ((SCO5225 and SCO5226) or SCO5805) and (SCO0885 or SCO3889 or SCO5419 or SCO5438)

65. deoxyadenylate kinase (DADK), EC 2.7.4.3
   ATP + dAMP ⇌ ADP + dADP  (cytoplasm)
   Genes: SCO4723

66. nucleoside-diphosphate kinase (ATP:dADP) (NDPK8), EC 2.7.4.6
   ATP + dADP ⇌ ADP + dATP  (cytoplasm)
   Genes: SCO2612

67. dATP amine hydrolysis (spontaneous) (DATPHs)
   dATP + H2O + H+ → dITP + Ammonium  (cytoplasm)
   Genes: none (spontaneous)

68. Nucleoside triphosphate pyrophosphorylase (ditp) (NTPP10), EC 3.6.1.66
   dITP + H2O → dIMP + H+ + Diphosphate  (cytoplasm)
   Genes: SCO2902 or SCO3100

69. Nucleoside triphosphate pyrophosphorylase (datp) (NTPP5), EC 3.6.1.19
   dATP + H2O → dAMP + H+ + Diphosphate  (cytoplasm)
   Genes: SCO3100

70. ribonucleoside-diphosphate reductase (GDP) (RNDR2), EC 1.17.4.1
   GDP + Reduced thioredoxin → dGDP + H2O + Oxidized thioredoxin  (cytoplasm)
   Genes: ((SCO5225 and SCO5226) or SCO5805) and (SCO0885 or SCO3889 or SCO5419 or SCO5438)

71. deoxyguanylate kinase (dGMP:ATP) (DGK1), EC 2.7.4.8
   ATP + dGMP ⇌ ADP + dGDP  (cytoplasm)
   Genes: SCO1479

72. nucleoside-diphosphate kinase (ATP:dGDP) (NDPK5), EC 2.7.4.6
   ATP + dGDP ⇌ ADP + dGTP  (cytoplasm)
   Genes: SCO2612

73. Nucleoside triphosphate pyrophosphorylase (dgtp) (NTPP1), EC 6.1.1.14
   dGTP + H2O → dGMP + H+ + Diphosphate  (cytoplasm)
   Genes: SCO3100

74. Nucleoside triphosphate tripolyhydrolase (NTPTP1), EC 3.1.5.1
   dGTP + H2O → Deoxyguanosine + Inorganic triphosphate  (cytoplasm)
   Genes: SCO2470

75. ribonucleoside-diphosphate reductase (UDP) (RNDR4), EC 1.17.4.1
   Reduced thioredoxin + UDP → dUDP + H2O + Oxidized thioredoxin  (cytoplasm)
   Genes: ((SCO5225 and SCO5226) or SCO5805) and (SCO0885 or SCO3889 or SCO5419 or SCO5438)

76. thymidine kinase (ATP:thymidine) (TMDK1), EC 2.7.1.21
   ATP + Thymidine ⇌ ADP + dTMP + H+  (cytoplasm)
   Genes: SCO5845

77. dTMP kinase (DTMPK), EC 2.7.4.9
   ATP + dTMP ⇌ ADP + dTDP  (cytoplasm)
   Genes: SCO3542

78. nucleoside-diphosphate kinase (ATP:dTDP) (NDPK4), EC 2.7.4.6
   ATP + dTDP ⇌ ADP + dTTP  (cytoplasm)
   Genes: SCO2612

79. Nucleoside triphosphate pyrophosphorylase (dttp) (NTPP7), EC 3.6.1.19
   dTTP + H2O → dTMP + H+ + Diphosphate  (cytoplasm)
   Genes: SCO3100

80. Xanthosine hydrolase (XTSNH), EC 3.2.2.1
   H2O + Xanthosine → D-Ribose + Xanthine  (cytoplasm)
   Genes: SCO3779